One subsystem of Generated by homology with MetaCyc database (JunGeng/Microbiota-D3), a genome-scale metabolic model of Parasutterella excrementihominis YIT 11859: 3 reactions and 3 genes.

- beta-nicotinamide D-ribonucleotide + H2O -> 1-(beta-D ribofuranosyl)nicotinamide + phosphate in the system. NMN 5'-nucleotidase;beta-nicotinamide D-ribonucleotide phosphohydrolase (EC 3.1.3.5), encoded by HMPREF9439_RS09140 [WP_008864600.1].
- nicotinamide + H2O -> ammonium + nicotinate in the system. nicotinamidase;nicotinamide amidase (EC 3.5.1.19), encoded by pncA [WP_008810552.1].
- ATP + nicotinate + 5-phospho-alpha-D-ribose 1-diphosphate + H2O -> ADP + beta-nicotinate D-ribonucleotide + diphosphate + phosphate in the system. nicotinate phosphoribosyltransferase;nicotinate phosphoribosyl transferase (EC 6.3.4.21), encoded by pncB [WP_040603335.1].

Genes: HMPREF9439_RS09140, pncB, pncA

Subsystem: pyridine nucleotide cycling (plants)